Path2Models BMID000000140592: Carbon fixation pathways in prokaryotes
Organism: Roseburia hominis (strain DSM 16839 / NCIMB 14029 / A2-183)
24 reactions and 41 genes.
The model assigns no subsystems; reactions are grouped by the KEGG pathway of their KEGG reaction, so a group may be only a fragment of its pathway. Arrows are two-way because the pipeline did not curate directions.

1. (S)-malate hydro-lyase (fumarate-forming) (MNXR2338_i), EC 4.2.1.2
   H2O + fumarate(2-) ⇌ (S)-malate  (intracellular)
   Genes: RHOM_RS00065 [RHOM_00065] or RHOM_RS00070 [RHOM_00070] or MetaCyc_GHYQ_14_MONOMER

2. (S)-malate:NAD+ oxidoreductase (MNXR3464_i), EC 1.1.1.299, 1.1.1.37, 1.1.1.38
   H(+) + NADH(2-) + oxaloacetate ⇌ NAD(+) + (S)-malate  (intracellular)
   Genes: MetaCyc_GHYQ_3221_MONOMER

3. 5-methyltetrahydrofolate:NAD+ oxidoreductase (MNXR3644_i), EC 1.5.1.20
   H(+) + NADH(2-) + (6R)-5,10-methylenetetrahydrofolate ⇌ 5-methyltetrahydrofolate(2-) + NAD(+)  (intracellular)
   Genes: metF [RHOM_06380] or MetaCyc_GHYQ_1308_MONOMER

4. (S)-3-Hydroxybutanoyl-CoA:NAD+ oxidoreductase (MNXR2899_i), EC 1.1.1.157, 1.1.1.211, 1.1.1.35
   H(+) + NADH(2-) + acetoacetyl-CoA(4-) ⇌ (S)-3-hydroxybutanoyl-CoA(4-) + NAD(+)  (intracellular)
   Genes: RHOM_RS02665 [RHOM_02770]

5. (S)-3-Hydroxybutanoyl-CoA hydro-lyase (MNXR1863_i), EC 4.2.1.-, 4.2.1.116, 4.2.1.17, 4.2.1.55
   H2O + crotonoyl-CoA(4-) ⇌ (S)-3-hydroxybutanoyl-CoA(4-)  (intracellular)
   Genes: RHOM_RS11580 [RHOM_11885] or MetaCyc_GHYQ_1931_MONOMER or MetaCyc_GHYQ_2406_MONOMER

6. isocitrate hydro-lyase (cis-aconitate-forming) (MNXR30609_i), EC 4.2.1.3
   H2O + cis-aconitate(3-) ⇌ isocitrate(3-)  (intracellular)
   Genes: RHOM_RS15430 [RHOM_15890]

7. Isocitrate:NADP+ oxidoreductase (decarboxylating) (MNXR31729_i), EC 1.1.1.42
   CO(2) + 2-oxoglutarate + NADPH ⇌ NADP(+) + isocitrate(3-)  (intracellular)
   Genes: RHOM_RS07680 [RHOM_07865]

8. 5,10-methylenetetrahydrofolate:NADP+ oxidoreductase (MNXR3642_i), EC 1.5.1.5
   (6R)-5,10-methylenetetrahydrofolate + NADP(+) ⇌ (6R)-5,10-methenyltetrahydrofolate + NADPH  (intracellular)
   Genes: folD [RHOM_07805] or MetaCyc_GHYQ_1587_MONOMER

9. 5,10-Methenyltetrahydrofolate 5-hydrolase (decyclizing) (MNXR3641_i), EC 3.5.4.9, 6.3.4.3
   H2O + (6R)-5,10-methenyltetrahydrofolate ⇌ H(+) + 10-formyltetrahydrofolate(2-)  (intracellular)
   Genes: folD [RHOM_07805] or MetaCyc_GHYQ_1587_MONOMER

10. Formate:tetrahydrofolate ligase (ADP-forming) (MNXR2319_i), EC 3.5.4.9, 6.3.4.3
   ATP + formate + (6S)-5,6,7,8-tetrahydrofolate ⇌ 10-formyltetrahydrofolate(2-) + ADP + phosphate  (intracellular)
   Genes: RHOM_RS07625 [RHOM_07810] or purN [RHOM_04220] or RHOM_RS09685 [RHOM_09910] or MetaCyc_GHYQ_1588_MONOMER

11. citrate hydro-lyase (cis-aconitate-forming) (MNXR443_i), EC 4.2.1.3, 4.2.1.4
   H2O + cis-aconitate(3-) ⇌ citrate  (intracellular)
   Genes: RHOM_RS15430 [RHOM_15890]

12. acetyl-CoA:oxaloacetate C-acetyltransferase [(pro-S)-carboxymethyl-forming, ADP-phosphorylating] (MNXR389_i), EC 2.3.3.8, 4.1.3.6
   CoA + citrate + ATP ⇌ acetyl-CoA(4-) + oxaloacetate + ADP + phosphate  (intracellular)
   Genes: RHOM_RS07795 [RHOM_07980] or RHOM_RS13335 [RHOM_13750] or RHOM_RS14805 [RHOM_15225]

13. pyruvate:ferredoxin 2-oxidoreductase (CoA-acetylating) (MNXR56605_i), EC 1.2.7.-, 1.2.7.1
   H(+) + CO(2) + reduced ferredoxin + acetyl-CoA(4-) ⇌ CoA + oxidized ferredoxin + pyruvate  (intracellular)
   Genes: RHOM_RS00340 [RHOM_00305] or RHOM_RS00345 [RHOM_00310] or pflB [RHOM_02190] or nifJ [RHOM_04835] or MetaCyc_GHYQ_69_MONOMER or MetaCyc_GHYQ_70_MONOMER

14. ATP:pyruvate,phosphate phosphotransferase (MNXR4389_i), EC 2.7.9.1
   pyruvate + ATP + phosphate ⇌ H(+) + diphosphate(3-) + AMP + phosphoenolpyruvate  (intracellular)
   Genes: ppdK [RHOM_06305] or MetaCyc_GHYQ_1293_MONOMER

15. phosphate:oxaloacetate carboxy-lyase (adding phosphate;phosphoenolpyruvate-forming) (MNXR4381_i), EC 4.1.1.31
   H(+) + oxaloacetate + phosphate ⇌ CO(2) + H2O + phosphoenolpyruvate  (intracellular)
   Genes: pckA [RHOM_10160]

16. ATP:pyruvate,water phosphotransferase (MNXR4414_i), EC 2.7.9.2
   H2O + pyruvate + ATP ⇌ 2 H(+) + AMP + phosphoenolpyruvate + phosphate  (intracellular)
   Genes: pyk [RHOM_03315] or MetaCyc_GHYQ_1293_MONOMER

17. Acetate:CoA ligase (AMP-forming) (MNXR453_i), EC 6.2.1.1
   diphosphate(3-) + AMP + acetyl-CoA(4-) ⇌ CoA + acetate + ATP  (intracellular)
   Genes: MetaCyc_GHYQ_1937_MONOMER

18. ATP:acetate phosphotransferase (MNXR390_i), EC 2.7.2.1, 2.7.2.15
   acetyl phosphate(2-) + ADP ⇌ acetate + ATP  (intracellular)
   Genes: RHOM_RS09655 [RHOM_09880] or MetaCyc_GHYQ_2005_MONOMER

19. Pyruvate:carbon-dioxide ligase (ADP-forming) (MNXR4112_i), EC 6.4.1.1
   pyruvate + ATP + bicarbonate ⇌ H(+) + oxaloacetate + ADP + phosphate  (intracellular)
   Genes: RHOM_RS08195 [RHOM_08405] or RHOM_RS08200 [RHOM_08410] or MetaCyc_GHYQ_1709_MONOMER

20. Acetyl-CoA:acetyl-CoA C-acetyltransferase (MNXR341_i), EC 2.3.1.16, 2.3.1.9
   CoA + acetoacetyl-CoA(4-) ⇌ 2 acetyl-CoA(4-)  (intracellular)
   Genes: RHOM_RS02660 [RHOM_02765]

21. acetyl-CoA:phosphate acetyltransferase (MNXR4502_i), EC 2.3.1.8
   CoA + acetyl phosphate(2-) ⇌ acetyl-CoA(4-) + phosphate  (intracellular)
   Genes: pta [RHOM_14390] or MetaCyc_GHYQ_2921_MONOMER

22. Acetyl-CoA:carbon-dioxide ligase (ADP-forming) (MNXR358_i), EC 6.4.1.2
   H(+) + malonyl-CoA(5-) + ADP + phosphate ⇌ acetyl-CoA(4-) + ATP + bicarbonate  (intracellular)
   Genes: RHOM_RS13630 [RHOM_14055]

23. Vinylacetyl-CoA delta3-delta2-isomerase (MNXR6253_i), EC 5.3.3.3
   crotonoyl-CoA(4-) ⇌ vinylacetyl-CoA(4-)  (intracellular)

24. 4-hydroxybutanoyl-CoA hydro-lyase (MNXR9004_i), EC 4.2.1.120
   H2O + vinylacetyl-CoA(4-) ⇌ 4-hydroxybutyryl-CoA(4-)  (intracellular)